Path2Models BMID000000141907: Retinol metabolism
Organism: Caldilinea aerophila (strain DSM 14535 / JCM 11387 / NBRC 104270 / STL-6-O1)
2 reactions and 2 genes.
The model assigns no subsystems; reactions are grouped by the KEGG pathway of their KEGG reaction, so a group may be only a fragment of its pathway. Arrows are two-way because the pipeline did not curate directions.

- H(+) + NADH(2-) + retinal ⇌ all-trans-retinol + NAD(+) in the intracellular. retinol:NAD+ oxidoreductase (EC 1.1.1.1, 1.1.1.105), encoded by CLDAP_13930 or CLDAP_37300.
- H(+) + retinal + NADPH ⇌ all-trans-retinol + NADP(+) in the intracellular. retinol: NADP+ oxidoreductase (EC 1.1.1.-, 1.1.1.105, 1.1.1.300), encoded by CLDAP_13930 or CLDAP_37300.